A KEGG organism pathway
Organism: Staphylococcus cohnii (Prokaryotes > Bacteria > Bacilli > Staphylococcus)
Genes are placed on KEGG's reference pathway by orthology. The organism may not use every step.
Only part of this genome's gene assignments is listed here.

[Reaction sequence 1]
(1) D-Ribulose 5-phosphate + Formaldehyde <=> D-arabino-Hex-3-ulose 6-phosphate (R05338, EC 4.1.2.43). Catalysed by 3-hexulose-6-phosphate synthase: BZ166_02680.
(2) D-arabino-Hex-3-ulose 6-phosphate <=> D-Fructose 6-phosphate (R05339, EC 5.3.1.27). Catalysed by 6-phospho-3-hexuloisomerase: BZ166_02675.
(3) D-Fructose 6-phosphate <=> D-Fructose 1,6-bisphosphate. ATP + D-Fructose 6-phosphate <=> ADP + D-Fructose 1,6-bisphosphate (R00756, EC 2.7.1.11). Catalysed by 6-phosphofructokinase 1: BZ166_09915.
(4) D-Fructose 1,6-bisphosphate <=> D-Glyceraldehyde 3-phosphate. D-Fructose 1,6-bisphosphate <=> Glycerone phosphate + D-Glyceraldehyde 3-phosphate (R01068, EC 4.1.2.13). Catalysed by fructose-bisphosphate aldolase, class I: BZ166_05625; fructose-bisphosphate aldolase, class II: BZ166_08280.

[Reaction sequence 2 (genes listed for only part of it)]
(1) Glycerone phosphate <=> D-Glyceraldehyde 3-phosphate. D-Glyceraldehyde 3-phosphate <=> Glycerone phosphate (R01015, EC 5.3.1.1). Catalysed by triosephosphate isomerase (TIM): BZ166_01520.
(2) D-Glyceraldehyde 3-phosphate <=> 3-Phospho-D-glyceroyl phosphate. D-Glyceraldehyde 3-phosphate + Orthophosphate + NAD+ <=> 3-Phospho-D-glyceroyl phosphate + NADH + H+ (R01061, EC 1.2.1.12). Catalysed by glyceraldehyde 3-phosphate dehydrogenase (phosphorylating): BZ166_01530.
(3) 3-Phospho-D-glyceroyl phosphate <=> 3-Phospho-D-glycerate. Reaction R01512.
(4) 3-Phospho-D-glycerate <=> 2-Phospho-D-glycerate. 2-Phospho-D-glycerate <=> 3-Phospho-D-glycerate (R01518, EC 5.4.2.11). Catalysed by 2,3-bisphosphoglycerate-dependent phosphoglycerate mutase: BZ166_03805, BZ166_06925.
(5) 2-Phospho-D-glycerate <=> Phosphoenolpyruvate. 2-Phospho-D-glycerate <=> Phosphoenolpyruvate + H2O (R00658, EC 4.2.1.11). Catalysed by enolase 1/2/3: BZ166_01510.
(6) Phosphoenolpyruvate => Pyruvate. Reaction R00200.

[Reaction sequence 3 (genes listed for only part of it)]
(1) Oxaloacetate + Acetyl-CoA => Citrate. Citrate + CoA <=> Acetyl-CoA + H2O + Oxaloacetate (R00351, EC 2.3.3.1). Catalysed by citrate synthase: BZ166_09930.
(2) Citrate => Isocitrate. Citrate <=> cis-Aconitate + H2O (R01325, EC 4.2.1.3). Catalysed by aconitate hydratase: BZ166_11585. Then: Isocitrate <=> cis-Aconitate + H2O (R01900, EC 4.2.1.3). Catalysed by aconitate hydratase: BZ166_11585. Alternatively: Citrate <=> Isocitrate (R01324, EC 4.2.1.3). Catalysed by aconitate hydratase: BZ166_11585.
(3) Isocitrate => 2-Oxoglutarate. Reaction R01899 then R00268 or R00267 or R00709.

[Reaction sequence 4 (genes listed for only part of it)]
(1) L-Aspartate => 4-Phospho-L-aspartate. Reaction R00480.
(2) 4-Phospho-L-aspartate => L-Aspartate 4-semialdehyde. Reaction R02291.
(3) L-Aspartate 4-semialdehyde => (2S,4S)-4-Hydroxy-2,3,4,5-tetrahydrodipicolinate. L-Aspartate 4-semialdehyde + Pyruvate <=> (2S,4S)-4-Hydroxy-2,3,4,5-tetrahydrodipicolinate + H2O (R10147, EC 4.3.3.7). Catalysed by 4-hydroxy-tetrahydrodipicolinate synthase: BZ166_02820.
(4) (2S,4S)-4-Hydroxy-2,3,4,5-tetrahydrodipicolinate => 2,3,4,5-Tetrahydrodipicolinate. 2,3,4,5-Tetrahydrodipicolinate + NAD+ + H2O <=> (2S,4S)-4-Hydroxy-2,3,4,5-tetrahydrodipicolinate + NADH + H+ (R04198, EC 1.17.1.8). Catalysed by 4-hydroxy-tetrahydrodipicolinate reductase: BZ166_11345. Alternatively: 2,3,4,5-Tetrahydrodipicolinate + NADP+ + H2O <=> (2S,4S)-4-Hydroxy-2,3,4,5-tetrahydrodipicolinate + NADPH + H+ (R04199, EC 1.17.1.8). Catalysed by 4-hydroxy-tetrahydrodipicolinate reductase: BZ166_11345.
(5) 2,3,4,5-Tetrahydrodipicolinate => L-2-Amino-6-oxoheptanedioate. L-2-Amino-6-oxoheptanedioate <=> 2,3,4,5-Tetrahydrodipicolinate + H2O (R04336). Non-enzymatic.
(6) L-2-Amino-6-oxoheptanedioate => meso-2,6-Diaminoheptanedioate. Reaction R02755.
(7) meso-2,6-Diaminoheptanedioate => L-Lysine. meso-2,6-Diaminoheptanedioate <=> L-Lysine + CO2 (R00451, EC 4.1.1.20). Catalysed by diaminopimelate decarboxylase: BZ166_11325.

[Further reactions]
Pyruvate => (S)-2-Acetolactate. (S)-2-Acetolactate + CO2 <=> 2 Pyruvate (R00226, EC 2.2.1.6). Catalysed by acetolactate synthase I/III small subunit: BZ166_08615.
(R)-2,3-Dihydroxy-3-methylbutanoate => 3-Methyl-2-oxobutanoic acid. (R)-2,3-Dihydroxy-3-methylbutanoate <=> 3-Methyl-2-oxobutanoic acid + H2O (R04441, EC 4.2.1.9). Catalysed by dihydroxy-acid dehydratase: BZ166_03510.
2-Oxobutanoate => (S)-2-Aceto-2-hydroxybutanoate. Pyruvate + 2-Oxobutanoate <=> (S)-2-Aceto-2-hydroxybutanoate + CO2 (R08648, EC 2.2.1.6). Catalysed by acetolactate synthase I/III small subunit: BZ166_08615.
(R)-2,3-Dihydroxy-3-methylpentanoate => (S)-3-Methyl-2-oxopentanoic acid. (R)-2,3-Dihydroxy-3-methylpentanoate <=> (S)-3-Methyl-2-oxopentanoic acid + H2O (R05070, EC 4.2.1.9). Catalysed by dihydroxy-acid dehydratase: BZ166_03510.
2,3,4,5-Tetrahydrodipicolinate => N-Acetyl-L-2-amino-6-oxopimelate. 2,3,4,5-Tetrahydrodipicolinate + Acetyl-CoA + H2O <=> N-Acetyl-L-2-amino-6-oxopimelate + CoA (R04364, EC 2.3.1.89). Catalysed by tetrahydrodipicolinate N-acetyltransferase: BZ166_11340.
N-Succinyl-LL-2,6-diaminoheptanedioate => LL-2,6-Diaminoheptanedioate. N-Succinyl-LL-2,6-diaminoheptanedioate + H2O <=> Succinate + LL-2,6-Diaminoheptanedioate (R02734, EC 3.5.1.18). Catalysed by succinyl-diaminopimelate desuccinylase: BZ166_04140, BZ166_05730.
L-Homoserine => O-Succinyl-L-homoserine. Succinyl-CoA + L-Homoserine <=> CoA + O-Succinyl-L-homoserine (R01777, EC 2.3.1.46). Catalysed by homoserine O-acetyltransferase/O-succinyltransferase: BZ166_04510.
N-(L-Arginino)succinate => L-Arginine + Fumarate. N-(L-Arginino)succinate <=> Fumarate + L-Arginine (R01086, EC 4.3.2.1). Catalysed by argininosuccinate lyase: BZ166_00995.
Phosphoenolpyruvate + D-Erythrose 4-phosphate => 2-Dehydro-3-deoxy-D-arabino-heptonate 7-phosphate. Phosphoenolpyruvate + D-Erythrose 4-phosphate + H2O <=> 2-Dehydro-3-deoxy-D-arabino-heptonate 7-phosphate + Orthophosphate (R01826, EC 2.5.1.54). Catalysed by 3-deoxy-7-phosphoheptulonate synthase / chorismate mutase: BZ166_09710.
S-Adenosyl-L-homocysteine => S-Ribosyl-L-homocysteine. S-Adenosyl-L-homocysteine + H2O <=> S-Ribosyl-L-homocysteine + Adenine (R00194, EC 3.2.2.9). Catalysed by adenosylhomocysteine nucleosidase: BZ166_10385.
Chorismate => Anthranilate. Chorismate + Ammonia <=> Anthranilate + Pyruvate + H2O (R00985, EC 4.1.3.27). Catalysed by anthranilate synthase component I: BZ166_11475.
Chorismate => Anthranilate. Chorismate + L-Glutamine <=> Anthranilate + Pyruvate + L-Glutamate (R00986, EC 4.1.3.27). Catalysed by anthranilate synthase component I: BZ166_11475.
1-(2-Carboxyphenylamino)-1-deoxy-D-ribulose 5-phosphate => Indoleglycerol phosphate. 1-(2-Carboxyphenylamino)-1-deoxy-D-ribulose 5-phosphate <=> Indoleglycerol phosphate + CO2 + H2O (R03508, EC 4.1.1.48). Catalysed by indole-3-glycerol phosphate synthase: BZ166_11460.
D-Ribulose 5-phosphate <=> D-Ribose 5-phosphate. D-Ribose 5-phosphate <=> D-Ribulose 5-phosphate (R01056, EC 5.3.1.6). Catalysed by ribose 5-phosphate isomerase B: BZ166_07070.
Chorismate <=> Prephenate (R01715, EC 5.4.99.5). Catalysed by 3-deoxy-7-phosphoheptulonate synthase / chorismate mutase: BZ166_09710.
N-(5'-Phospho-D-1'-ribulosylformimino)-5-amino-1-(5''-phospho-D-ribosyl)-4-imidazolecarboxamide => D-erythro-1-(Imidazol-4-yl)glycerol 3-phosphate. N-(5'-Phospho-D-1'-ribulosylformimino)-5-amino-1-(5''-phospho-D-ribosyl)-4-imidazolecarboxamide + L-Glutamine <=> D-erythro-1-(Imidazol-4-yl)glycerol 3-phosphate + 1-(5'-Phosphoribosyl)-5-amino-4-imidazolecarboxamide + L-Glutamate (R04558, EC 4.3.2.10). Catalysed by imidazole glycerol-phosphate synthase subunit HisF: BZ166_06655.
Pyruvate => Oxaloacetate. ATP + Pyruvate + HCO3- <=> ADP + Orthophosphate + Oxaloacetate (R00344, EC 6.4.1.1). Catalysed by pyruvate carboxylase: BZ166_00310.
L-Glutamate => L-Glutamine. ATP + L-Glutamate + Ammonia <=> ADP + Orthophosphate + L-Glutamine (R00253, EC 6.3.1.2). Catalysed by glutamine synthetase: BZ166_11745.
L-Glutamine => L-Glutamate. 2 L-Glutamate + NADP+ <=> L-Glutamine + 2-Oxoglutarate + NADPH + H+ (R00114, EC 1.4.1.13). Catalysed by glutamate synthase (NADPH) large chain: BZ166_03460.
Glycine <=> L-Serine. 5,10-Methylenetetrahydrofolate + Glycine + H2O <=> Tetrahydrofolate + L-Serine (R00945, EC 2.1.2.1). Catalysed by glycine hydroxymethyltransferase: BZ166_08340.
L-Serine => Pyruvate. L-Serine <=> Pyruvate + Ammonia (R00220, EC 4.3.1.17). Catalysed by L-serine dehydratase: BZ166_03750, BZ166_03755.

The pathway described above: Biosynthesis of amino acids - Staphylococcus cohnii
KEGG pathway scoh01230
Class: Pathway map

[Modules complete in this genome]
Formaldehyde assimilation, ribulose monophosphate pathway (M00345)
Citrate cycle, first carbon oxidation, oxaloacetate => 2-oxoglutarate (M00010)
Glycolysis, core module involving three-carbon compounds (M00002)
Pentose phosphate pathway, archaea, fructose-6P => ribose-5P (M00580)
